aerobic respiration III (alternative oxidase pathway) in Isoalcanivorax pacificus
Subsystem of Alcanivorax-pacificus (paromita98/RECONSTRUCTION-OF-GENOME-SCALE-METABOLIC-MODEL), a genome-scale metabolic model of Isoalcanivorax pacificus. It holds 19 reactions and 10 genes.

reaction | equation | compartment | EC | gene rule | PMID
rxn05747_c0: quinone reductase | H+ + NADH + Menaquinone 7 -> NAD + mql7 | cytosol | 7.1.1.2, 1.6.5.3 | NZ_CP004387_1_2672573_2674123 or NZ_CP004387_1_3885509_3886102 | -
rxn06108_c0: NADH:ubiquinone oxidoreductase | H+ + NADH + Q -> NAD + QH2 | cytosol | 7.1.1.2, 1.6.5.3 | (NZ_CP004387_1_2237000_2235786 and NZ_CP004387_1_2237654_2237043 and NZ_CP004387_1_2238341_2237721 and NZ_CP004387_1_2239140_2238376 and NZ_CP004387_1_2240390_2239161 and NZ_CP004387_1_2241739_2240396) or NZ_CP004387_1_2672573_2674123 | -
rxn08972_c0: NADH dehydrogenase (ubiquinone-8 & 3 protons) (periplasm) | 5 H+ [cytosol] + NADH [cytosol] + Ubiquinone-8 [cytosol] <-> NAD [cytosol] + 4 H+ [extracellular space] + Ubiquinol-8 [cytosol] | several | 7.1.1.2, 1.6.5.3 | NZ_CP004387_1_2672573_2674123 | -
rxn08975_c0: dihydronicotinamide adenine dinucleotide-coenzyme Q reductase | H+ + NADH + Ubiquinone-8 -> NAD + Ubiquinol-8 | cytosol | 7.1.1.2, 1.6.5.3 | NZ_CP004387_1_2672573_2674123 | -
rxn09523_c0: Complex I dehydrogenase | H+ + NADH + Ubiquinone-6 -> NAD + Ubiquinol-6 | cytosol | 7.1.1.2, 1.6.5.3 | NZ_CP004387_1_2672573_2674123 | -
rxn13727_c0: NADH dehydrogenase (menaquinone-7 & 4 protons) | 5 H+ [cytosol] + NADH [cytosol] + Menaquinone 7 [cytosol] -> NAD [cytosol] + 4 H+ [extracellular space] + mql7 [cytosol] | several | 7.1.1.2, 1.6.5.3 | NZ_CP004387_1_2672573_2674123 | -
rxn13729_c0: NADH dehydrogenase (methylmenaquinone-7 & 4 protons) | 5 H+ [cytosol] + NADH [cytosol] + methylmenaquinone 7 [cytosol] <-> NAD [cytosol] + 4 H+ [extracellular space] + methymenaquinol 7 [cytosol] | several | 7.1.1.2, 1.6.5.3 | NZ_CP004387_1_2672573_2674123 | -
rxn08527_c0: fumarate reductase | Fumarate + Menaquinol 8 -> Succinate + Menaquinone 8 | cytosol | 1.3.5.1 | NZ_CP004387_1_1780771_1782543 or NZ_CP004387_1_1782562_1783269 | -
rxn09272_c0: fumarate reductase complex (i.e. FRD, involved in anaerobic respiration, repressed in aerobic respiration) | Succinate + Ubiquinone-8 -> Fumarate + Ubiquinol-8 | cytosol | 1.3.5.1 | NZ_CP004387_1_1780771_1782543 or NZ_CP004387_1_1782562_1783269 | -
rxn08528_c0: fumarate reductase | Fumarate + 2-Demethylmenaquinol 8 -> Succinate + 2-Demethylmenaquinone 8 | cytosol | 1.3.5.1 | NZ_CP004387_1_1780771_1782543 or NZ_CP004387_1_1782562_1783269 | -
rxn09417_c0: Succinic dehydrogenase | Succinate + Ubiquinone-6 -> Fumarate + Ubiquinol-6 | cytosol | 1.3.5.1 | NZ_CP004387_1_1780771_1782543 or NZ_CP004387_1_1782562_1783269 | -
rxn13706_c0: succinate dehydrogenase (menaquinol 7:0 proton) | Fumarate [cytosol] + mql7 [extracellular space] <-> Succinate [cytosol] + Menaquinone 7 [extracellular space] | several | 1.3.5.1 | NZ_CP004387_1_1780771_1782543 or NZ_CP004387_1_1782562_1783269 | -
rxn13707_c0: succinate dehydrogenase (methylmenaquinol 7: 0proton) | Fumarate [cytosol] + methymenaquinol 7 [extracellular space] -> Succinate [cytosol] + methylmenaquinone 7 [extracellular space] | several | 1.3.5.1 | NZ_CP004387_1_1780771_1782543 or NZ_CP004387_1_1782562_1783269 | -
rxn08976_c0: quinone reductase | H+ + NADH + 2-Demethylmenaquinone 8 -> NAD + 2-Demethylmenaquinol 8 | cytosol | 7.1.1.2, 1.6.5.3 | NZ_CP004387_1_2672573_2674123 or NZ_CP004387_1_3885509_3886102 | -
rxn08974_c0: NADH dehydrogenase (demethylmenaquinone-8 & 3 protons) (periplasm) | NAD [cytosol] + 3 H+ [extracellular space] + 2-Demethylmenaquinol 8 [cytosol] -> 4 H+ [cytosol] + NADH [cytosol] + 2-Demethylmenaquinone 8 [cytosol] | several | 7.1.1.2, 1.6.5.3 | NZ_CP004387_1_2672573_2674123 | -
rxn10124_c0: NADH dehydrogenase (demethylmenaquinone-8 & 2.8 protons) | 3.8 H+ [cytosol] + NADH [cytosol] + 2-Demethylmenaquinone 8 [cytosol] -> NAD [cytosol] + 2.8 H+ [extracellular space] + 2-Demethylmenaquinol 8 [cytosol] | several | 7.1.1.2, 1.6.5.3 | NZ_CP004387_1_2672573_2674123 | -
rxn08971_c0: NADH dehydrogenase (menaquinone-8 & 0 protons) | H+ + NADH + Menaquinone 8 -> NAD + Menaquinol 8 | cytosol | 7.1.1.2, 1.6.5.3 | NZ_CP004387_1_2672573_2674123 | -
rxn08973_c0: NADH dehydrogenase (menaquinone-8 & 3 protons) (periplasm) | NAD [cytosol] + 3 H+ [extracellular space] + Menaquinol 8 [cytosol] -> 4 H+ [cytosol] + NADH [cytosol] + Menaquinone 8 [cytosol] | several | 7.1.1.2, 1.6.5.3 | NZ_CP004387_1_2672573_2674123 | -
rxn10123_c0: NADH dehydrogenase (menaquinone-8 & 2 protons) | 3 H+ [cytosol] + NADH [cytosol] + Menaquinone 8 [cytosol] -> NAD [cytosol] + 2 H+ [extracellular space] + Menaquinol 8 [cytosol] | several | 7.1.1.2, 1.6.5.3 | NZ_CP004387_1_2672573_2674123 | -

Genes: NZ_CP004387_1_2672573_2674123, NZ_CP004387_1_3885509_3886102, NZ_CP004387_1_2237000_2235786, NZ_CP004387_1_2237654_2237043, NZ_CP004387_1_2238341_2237721, NZ_CP004387_1_2239140_2238376, NZ_CP004387_1_2240390_2239161, NZ_CP004387_1_2241739_2240396, NZ_CP004387_1_1780771_1782543, NZ_CP004387_1_1782562_1783269